One subsystem of Path2Models BMID000000140903, a genome-scale metabolic model of Desulfotomaculum ruminis (strain ATCC 23193 / DSM 2154 / NCIB 8452 / DL): 1 reaction and 1 gene.
The model assigns no subsystems; reactions are grouped by the KEGG pathway of their KEGG reaction, so a group may be only a fragment of its pathway. Arrows are two-way because the pipeline did not curate directions.

1. GDPmannose:dolichyl-phosphate O-beta-D-mannosyltransferase, EC 2.4.1.83
   H(+) + GDP-alpha-D-mannose + Dolichyl phosphate <=> Dolichyl phosphate D-mannose + GDP(2-)  (intracellular)
   Genes: Desru_3761

Subsystem: N-Glycan biosynthesis